Cardiolipin Biosynthesis CL(16:1(9Z)/20:3(11Z,14Z,17Z)/20:4(5Z,8Z,11Z,14Z)/22:5(7Z,10Z,13Z,16Z,19Z)) (SMP0285238)

Organism: Mus musculus
Category: Metabolite Pathway / Metabolic

Summary
Cardiolipin (CL) is an important component of the inner mitochondrial membrane where it constitutes about 20% of the total lipid composition. It is essential for the optimal function of numerous enzymes that are involved in mitochondrial energy metabolism (Wikipedia). Cardiolipin biosynthesis occurs mainly in the mitochondria, but there also exists an alternative synthesis route for CDP-diacylglycerol that takes place in the endoplasmic reticulum. This second route may supplement this pathway. All membrane-localized enzymes are coloured dark green in the image. First, dihydroxyacetone phosphate (or glycerone phosphate) from glycolysis is used by the cytosolic enzyme glycerol-3-phosphate dehydrogenase [NAD(+)] to synthesize sn-glycerol 3-phosphate. Second, the mitochondrial outer membrane enzyme glycerol-3-phosphate acyltransferase esterifies an acyl-group to the sn-1 position of sn-glycerol 3-phosphate to form 1-acyl-sn-glycerol 3-phosphate (lysophosphatidic acid or LPA). Third, the enzyme 1-acyl-sn-glycerol-3-phosphate acyltransferase converts LPA into phosphatidic acid (PA or 1,2-diacyl-sn-glycerol 3-phosphate) by esterifying an acyl-group to the sn-2 position of the glycerol backbone. PA is then transferred to the inner mitochondrial membrane to continue cardiolipin synthesis. Fourth, magnesium-dependent phosphatidate cytidylyltransferase catalyzes the conversion of PA into CDP-diacylglycerol. Fifth, CDP-diacylglycerol--glycerol-3-phosphate 3-phosphatidyltransferase synthesizes phosphatidylglycerophosphate (PGP). Sixth, phosphatidylglycerophosphatase and protein-tyrosine phosphatase dephosphorylates PGP to form phosphatidylglycerol (PG). Last, cardiolipin synthase catalyzes the synthesis of cardiolipin by transferring a phosphatidyl group from a second CDP-diacylglycerol to PG. It requires a divalent metal cation cofactor.

Proteins
Glycerol-3-phosphate dehydrogenase [NAD(+)], cytoplasmic (Gpd1, P13707); Glycerol-3-phosphate dehydrogenase [NAD(+)], cytoplasmic (Gpd1, Q5DTS5); 1-Acyl-sn-glycerol-3-phosphate acyltransferase epsilon (Agpat5, Q9D1E8); 1-acyl-sn-glycerol-3-phosphate acyltransferase epsilon (Agpat5, Q8CGN6); Phosphatidate cytidylyltransferase 2 (Cds2, Q99L43); Phosphatidate cytidylyltransferase 2 (Cds2, Q6NSU1); CDP-diacylglycerol--glycerol-3-phosphate 3-phosphatidyltransferase, mitochondrial (Pgs1, Q8BHF7); CDP-diacylglycerol--glycerol-3-phosphate 3-phosphatidyltransferase, mitochondrial (Pgs1, Q8R4R7); Phosphatidylglycerophosphatase and protein-tyrosine phosphatase 1 (Ptpmt1, Q66GT5); Phosphatidylglycerophosphatase and protein-tyrosine phosphatase 1 (Ptpmt1, Q9D622); Glycerol-3-phosphate acyltransferase; Cardiolipin synthase

Genes in the diagram
Gpam, Crls1

Metabolites
CDP-DG(20:4(5Z,8Z,11Z,14Z)/22:5(7Z,10Z,13Z,16Z,19Z)); Coenzyme A; Cytidine monophosphate; Cytidine triphosphate; Dihydroxyacetone phosphate; Eicosatrienoyl-CoA; Glycerol 3-phosphate; Hydrogen Ion; LysoPA(16:1(9Z)/0:0); NAD; NADH; PG(16:0/16:0); Phosphate; Pyrophosphate; Water

Reactions among these elements
1. Dihydroxyacetone phosphate + NADH => Glycerol 3-phosphate + NAD; enzyme: Glycerol-3-phosphate dehydrogenase [NAD(+)], cytoplasmic (Gpd1)

References
PMID 3027100, PMID 3755721, PMID 3015943, PMID 1721057, PMID 16682971, PMID 16141072